Steroid biosynthesis in an organism that the file does not name
Subsystem of ecKmarx (ecModels, model), a genome-scale metabolic model of an organism that the file does not name. It holds 18 reactions and 15 genes.

1. Farnesyl-diphosphate:farnesyl-diphosphate farnesyltransferase, EC 2.5.1.21
   2 farnesyl diphosphate => diphosphate + presqualene diphosphate  (cytoplasm)
   Genes: ERG9 [KLMA_20722]

2. Presqualene diphosphate:farnesyl-diphosphate farnesyltransferase, EC 2.5.1.21
   H+ + NADPH + presqualene diphosphate => diphosphate + NADP(+) + squalene  (cytoplasm)
   Genes: ERG9 [KLMA_20722]

3. 4alpha-methylzymosterol-4-carboxylate[c]+NADP(+)[c]=>3-dehydro-4-methylzymosterol[c]+carbon dioxide[c]+H+[c]+NADPH[c], EC 1.1.1.170
   4alpha-methylzymosterol-4-carboxylate + NADP(+) => 3-dehydro-4-methylzymosterol + CO2 + H+ + NADPH  (cytoplasm)
   Genes: ERG26 [KLMA_40026]

4. 4alpha-methylzymosterol:NADP+ 3-oxidoreductase, EC 1.1.1.270
   3-dehydro-4-methylzymosterol + H+ + NADPH => 4alpha-methylzymosterol + NADP(+)  (cytoplasm)
   Genes: ERG27 [KLMA_40163]

5. 4alpha-methylzymosterol[c]+3 H+[c]+3 NADPH[c]+3 oxygen[c] => carbon dioxide[c]+4 H2O[c]+3 NADP(+)[c]+zymosterol[c]
   4alpha-methylzymosterol + 3 H+ + 3 NADPH + 3 oxygen => CO2 + 4 H2O + 3 NADP(+) + zymosterol  (cytoplasm)

6. S-Adenosyl-L-methionine:zymosterol C-methyltransferase (No1)
   S-adenosyl-L-methionine + zymosterol + 0.000126263 prot_W0TAZ1 => fecosterol + H+ + S-adenosyl-L-homocysteine  (cytoplasm)
   Genes: ERG6 [KLMA_30671]

7. Squalene,hydrogen-donor:oxygen oxidoreductase (2,3-epoxidizing), EC 1.14.99.7
   H+ + NADPH + oxygen + squalene => (S)-2,3-epoxysqualene + H2O + NADP(+)  (cytoplasm)
   Genes: ERG1 [KLMA_30204]

8. (S)-2,3-Epoxysqualene mutase (cyclizing, lanosterol-forming) (No1)
   (S)-2,3-epoxysqualene + 7.6947e-07 prot_W0T9Z7 => lanosterol  (cytoplasm)
   Genes: ERG7 [KLMA_30341]

9. Lanosterol,NADPH:oxygen oxidoreductase (14-methyl cleaving), EC 1.14.13.70
   2 H+ + lanosterol + 3 NADPH + 3 oxygen => 4,4-dimethyl-5alpha-cholesta-8,14,24-trien-3beta-ol + formate + 4 H2O + 3 NADP(+)  (cytoplasm)
   Genes: CYP707A7 [KLMA_20551]

10. 4,4-dimethyl-5a-cholesta-8,24-dien-3b-ol:NADP+ D14-oxidoreductase, EC 1.3.1.70
   4,4-dimethyl-5alpha-cholesta-8,14,24-trien-3beta-ol + H+ + NADPH => 14-demethyllanosterol + NADP(+)  (cytoplasm)
   Genes: ERG24 [KLMA_80276]

11. 14-demethyllanosterol[c]+3 H+[c]+3 NADPH[c]+3 oxygen[c]=>4alpha-methylzymosterol-4-carboxylate[c]+4 H2O[c]+3 NADP(+)[c], EC 1.14.13.72
   14-demethyllanosterol + 3 H+ + 3 NADPH + 3 oxygen => 4alpha-methylzymosterol-4-carboxylate + 4 H2O + 3 NADP(+)  (cytoplasm)
   Genes: ERG25 [KLMA_50284]

12. fecosterol[r]=>episterol[r]
   fecosterol => episterol  (endoplasmic Reticulum)
   Genes: ERG2 [KLMA_60457]

13. episterol[r]+NADP(+)[r]=>5,7,24(28)-ergostatrienol[r]+H+[r]+NADPH[r]
   episterol + NADP(+) => 5,7,24(28)-ergostatrienol + H+ + NADPH  (endoplasmic Reticulum)
   Genes: ERG3 [KLMA_20308]

14. 5,7,24(28)-ergostatrienol[r]+NADP(+)[r]=>ergosta-5,7,22,24(28)-tetraen-3beta-ol[r]+H+[r]+NADPH[r]
   5,7,24(28)-ergostatrienol + NADP(+) => ergosta-5,7,22,24(28)-tetraen-3beta-ol + H+ + NADPH  (endoplasmic Reticulum)
   Genes: cyp524A1 [KLMA_60417]

15. ergosterol:NADP+ D24(241)-oxidoreductase, EC 1.3.1.71
   ergosta-5,7,22,24(28)-tetraen-3beta-ol + H+ + NADPH => ergosterol + NADP(+)  (endoplasmic Reticulum)
   Genes: ERG4 [KLMA_40436]

16. Acyl-CoA:cholesterol O-acyltransferase, EC 2.3.1.26
   acyl-CoA + ergosterol => CoA + ergosterol ester  (cytoplasm)
   Genes: ARE2 [KLMA_30485]

17. Acyl-CoA:cholesterol O-acyltransferase, EC 2.3.1.26
   acyl-CoA + cholesterol => cholesterol ester + CoA  (cytoplasm)
   Genes: ARE2 [KLMA_30485]

18. cholesterol ester acylhydrolase, EC 3.1.1.13
   cholesterol ester + H2O => cholesterol + fatty acid  (cytoplasm)
   Genes: YEH2 [KLMA_30221]

Genes: ARE2, ERG9, YEH2, ERG1, ERG24, CYP707A7, ERG4, ERG26, ERG27, ERG2, ERG3, cyp524A1, ERG25, ERG7, ERG6